Pentose phosphate pathway in Roseomonas cervicalis ATCC 49957
Subsystem of EMBL GEMs Roseomonas cervicalis ATCC 49957, a genome-scale metabolic model of Roseomonas cervicalis ATCC 49957. It holds 10 reactions and 8 genes.
The model file names no subsystems; reactions are grouped by the subsystem or pathway that their identifiers have in BiGG, VMH, KEGG or MetaCyc, so a group may be only a fragment of its pathway.

1. 6-phosphogluconate dehydratase, EC 4.2.1.12
   6-Phospho-D-gluconate => 2-Dehydro-3-deoxy-D-gluconate 6-phosphate + H2O  (cytosol)

2. 2-dehydro-3-deoxy-phosphogluconate aldolase, EC 4.1.2.55
   2-Dehydro-3-deoxy-D-gluconate 6-phosphate => Glyceraldehyde 3-phosphate + Pyruvate  (cytosol)
   Genes: WP_007002040.1 or WP_007005215.1

3. Transaldolase, EC 2.2.1.2
   Glyceraldehyde 3-phosphate + Sedoheptulose 7-phosphate <=> D-Erythrose 4-phosphate + D-Fructose 6-phosphate  (cytosol)
   Genes: WP_007003836.1

4. Transketolase, EC 2.2.1.1
   D-Erythrose 4-phosphate + D-Xylulose 5-phosphate <=> D-Fructose 6-phosphate + Glyceraldehyde 3-phosphate  (cytosol)
   Genes: WP_007002048.1

5. Transketolase, EC 2.2.1.1
   Alpha-D-Ribose 5-phosphate + D-Xylulose 5-phosphate <=> Glyceraldehyde 3-phosphate + Sedoheptulose 7-phosphate  (cytosol)
   Genes: WP_007002048.1

6. Glucose 6-phosphate dehydrogenase, EC 1.1.1.49
   D-Glucose 6-phosphate + Nicotinamide adenine dinucleotide phosphate <=> 6-phospho-D-glucono-1,5-lactone + H+ + Nicotinamide adenine dinucleotide phosphate - reduced  (cytosol)
   Genes: WP_007005361.1

7. Glucose 6 phosphate isomerase, EC 5.3.1.9
   D-Glucose 6-phosphate <=> Beta D glucose 6 phosphate  (cytosol)
   Genes: WP_007003541.1

8. Beta-D-Glucose-6-phosphate NADP+ 1-oxoreductase, EC 1.1.1.49
   Nicotinamide adenine dinucleotide phosphate + Beta D glucose 6 phosphate => 6-phospho-D-glucono-1,5-lactone + H+ + Nicotinamide adenine dinucleotide phosphate - reduced  (cytosol)
   Genes: WP_007005361.1

9. Ribose-5-phosphate isomerase, EC 5.3.1.6
   Alpha-D-Ribose 5-phosphate <=> D-Ribulose 5-phosphate  (cytosol)
   Genes: WP_007004114.1

10. Ribulose 5-phosphate 3-epimerase, EC 5.1.3.1
   D-Ribulose 5-phosphate <=> D-Xylulose 5-phosphate  (cytosol)
   Genes: WP_007004886.1

Genes: WP_007002040.1, WP_007005215.1, WP_007005361.1, WP_007003541.1, WP_007004886.1, WP_007004114.1, WP_007003836.1, WP_007002048.1